Phenylalanine, tyrosine and tryptophan biosynthesis in an organism or community that the file does not name
Subsystem of unknown_taxon_SEED_model (freiburgermsu/CommScores), a genome-scale metabolic model of an organism or community that the file does not name. It holds 23 reactions and 41 genes.
The model file names no subsystems; reactions are grouped by the subsystem or pathway that their identifiers have in BiGG, VMH, KEGG or MetaCyc, so a group may be only a fragment of its pathway.

- ATP + Shikimate → ADP + H+ + 3-phosphoshikimate in the cytosol. ATP:shikimate 3-phosphotransferase (EC 2.7.1.71), encoded by (PAg2_S8_assembly.RAST.CDS.2743 or PAg2_S8_assembly.RAST.CDS.2743_mRNA) or (PAg2_S8_assembly.RAST.CDS.4313 or PAg2_S8_assembly.RAST.CDS.4313_mRNA).
- Phosphoenolpyruvate + 3-phosphoshikimate ⇌ Phosphate + 5-O--1-Carboxyvinyl-3-phosphoshikimate in the cytosol. Phosphoenolpyruvate 3 phosphoshikimate 5 O 1 carboxyvinyl transferase (EC 2.5.1.19), encoded by PAg2_S8_assembly.RAST.CDS.4298 or (PAg2_S8_assembly.RAST.CDS.200 or PAg2_S8_assembly.RAST.CDS.200_mRNA).
- 5-O--1-Carboxyvinyl-3-phosphoshikimate → Phosphate + Chorismate in the cytosol. 5 O 1 Carboxyvinyl 3 phosphoshikimate phosphate lyase chorismate forming (EC 4.2.3.5), encoded by PAg2_S8_assembly.RAST.CDS.3154 or PAg2_S8_assembly.RAST.CDS.3154_mRNA.
- L-Glutamine + Chorismate → Pyruvate + L-Glutamate + H+ + Anthranilate in the cytosol. Chorismate pyruvate-lyase (amino-accepting) (EC 4.1.3.27), encoded by PAg2_S8_assembly.RAST.CDS.989 and (PAg2_S8_assembly.RAST.CDS.988 or PAg2_S8_assembly.RAST.CDS.988_mRNA).
- Anthranilate + PRPP → PPi + H+ + N-5-phosphoribosyl-anthranilate in the cytosol. N 5 Phospho D ribosylanthranilate pyrophosphate phosphoribosyl transferase (EC 2.4.2.18), encoded by PAg2_S8_assembly.RAST.CDS.3788 or PAg2_S8_assembly.RAST.CDS.3788_mRNA or PAg2_S8_assembly.RAST.CDS.989 or PAg2_S8_assembly.RAST.CDS.990 or PAg2_S8_assembly.RAST.CDS.990_mRNA.
- N-5-phosphoribosyl-anthranilate ⇌ 1-(2-carboxyphenylamino)-1-deoxyribulose 5-phosphate in the cytosol. N-(5-Phospho-beta-D-ribosyl)anthranilate ketol-isomerase (EC 5.3.1.24), encoded by PAg2_S8_assembly.RAST.CDS.991.
- H+ + 1-(2-carboxyphenylamino)-1-deoxyribulose 5-phosphate → H2O + CO2 + Indoleglycerol phosphate in the cytosol. 1 2 Carboxyphenylamino 1 deoxy D ribulose 5 phosphate carboxy lyasecyclizing (EC 4.1.1.48), encoded by PAg2_S8_assembly.RAST.CDS.991.
- Indoleglycerol phosphate ⇌ Glyceraldehyde3-phosphate + indol in the cytosol. 1S 2R 1 C indol 3 ylglycerol 3 phosphate D glyceraldehyde 3 phosphate lyase (EC 4.1.2.8, 4.2.1.20), encoded by (PAg2_S8_assembly.RAST.CDS.993 or PAg2_S8_assembly.RAST.CDS.993_mRNA) and (PAg2_S8_assembly.RAST.CDS.992 or PAg2_S8_assembly.RAST.CDS.992_mRNA).
- L-Serine + indol → H2O + L-Tryptophan in the cytosol. L serine hydro lyase adding indole L tryptophan forming (EC 4.2.1.122, 4.2.1.20), encoded by (PAg2_S8_assembly.RAST.CDS.993 or PAg2_S8_assembly.RAST.CDS.993_mRNA) and (PAg2_S8_assembly.RAST.CDS.992 or PAg2_S8_assembly.RAST.CDS.992_mRNA).
- Chorismate → Prephenate in the cytosol. Chorismate pyruvatemutase (EC 5.4.99.5), encoded by (PAg2_S8_assembly.RAST.CDS.2434 or PAg2_S8_assembly.RAST.CDS.4299) or (PAg2_S8_assembly.RAST.CDS.3705 or PAg2_S8_assembly.RAST.CDS.3705_mRNA) or (PAg2_S8_assembly.RAST.CDS.4298 or PAg2_S8_assembly.RAST.CDS.4299).
- NAD + Prephenate → NADH + CO2 + p-hydroxyphenylpyruvate in the cytosol. Prephenate:NAD+ oxidoreductase(decarboxylating) (EC 1.3.1.12), encoded by PAg2_S8_assembly.RAST.CDS.4298 or (PAg2_S8_assembly.RAST.CDS.200 or PAg2_S8_assembly.RAST.CDS.200_mRNA).
- NADP + Prephenate → NADPH + CO2 + p-hydroxyphenylpyruvate in the cytosol. Prephenate:NADP+ oxidoreductase(decarboxylating) (EC 1.3.1.13), encoded by PAg2_S8_assembly.RAST.CDS.4298.
- H+ + Prephenate → H2O + CO2 + Phenylpyruvate in the cytosol. prephenate hydro lyase decarboxylating phenylpyruvate forming (EC 4.2.1.51, 4.2.1.91), encoded by (PAg2_S8_assembly.RAST.CDS.2434 or PAg2_S8_assembly.RAST.CDS.4299) or (PAg2_S8_assembly.RAST.CDS.4298 or PAg2_S8_assembly.RAST.CDS.4299).
- Oxaloacetate + Pretyrosine ⇌ L-Aspartate + Prephenate in the cytosol. L arogenate 2 oxoglutarate aminotransferase (EC 2.6.1.57, 2.6.1.78), encoded by PAg2_S8_assembly.RAST.CDS.1969 or PAg2_S8_assembly.RAST.CDS.1969_mRNA.
- NH3 + Chorismate → H2O + Pyruvate + H+ + Anthranilate in the cytosol. chorismate pyruvate lyase amino accepting anthranilate forming (EC 4.1.3.27), encoded by PAg2_S8_assembly.RAST.CDS.989 and (PAg2_S8_assembly.RAST.CDS.988 or PAg2_S8_assembly.RAST.CDS.988_mRNA).
- Pyrroloquinoline-quinone + Shikimate ⇌ PQQH2 + 3-Dehydroshikimate in the cytosol. Shikimate pyrroloquinoline quinone 3 oxidoreductase (EC 1.1.5.8, 1.1.99.25), encoded by PAg2_S8_assembly.RAST.CDS.3537 or PAg2_S8_assembly.RAST.CDS.3537_mRNA.
- NADP + Shikimate ⇌ NADPH + H+ + 3-Dehydroshikimate in the cytosol. Shikimate NADP plus 3 oxidoreductase (EC 1.1.1.25, 1.1.1.282), encoded by PAg2_S8_assembly.RAST.CDS.2830 or PAg2_S8_assembly.RAST.CDS.2830_mRNA.
- H+ + Pretyrosine → H2O + CO2 + L-Phenylalanine in the cytosol. L arogenate hydro lyase decarboxylating L phenylalanine forming (EC 4.2.1.51, 4.2.1.91), encoded by PAg2_S8_assembly.RAST.CDS.2434.
- H2O + Phosphoenolpyruvate + D-Erythrose4-phosphate → Phosphate + DAHP in the cytosol. Phosphoenolpyruvate D erythrose 4 phosphate C 1 carboxyvinyltransferase phosphate hydrolysing 2 carboxy 2 oxoethyl forming (EC 2.5.1.54, 4.1.2.15), encoded by PAg2_S8_assembly.RAST.CDS.42 or PAg2_S8_assembly.RAST.CDS.4297 or PAg2_S8_assembly.RAST.CDS.4297_mRNA or PAg2_S8_assembly.RAST.CDS.42_mRNA or PAg2_S8_assembly.RAST.CDS.612 or PAg2_S8_assembly.RAST.CDS.612_mRNA.
- DAHP → Phosphate + 5-Dehydroquinate in the cytosol. 2 Dehydro 3 deoxy D arabino heptonate 7 phosphate phosphate lyase cyclyzing (EC 4.2.3.4), encoded by PAg2_S8_assembly.RAST.CDS.2744 or PAg2_S8_assembly.RAST.CDS.2744_mRNA.
- 5-Dehydroquinate → H2O + 3-Dehydroshikimate in the cytosol. 3-Dehydroquinate hydro-lyase (EC 4.2.1.10), encoded by PAg2_S8_assembly.RAST.CDS.4522 or PAg2_S8_assembly.RAST.CDS.4522_mRNA.
- Pyrroloquinoline-quinone + Quinate → 5-Dehydroquinate + PQQH2 in the cytosol. Quinate pyrroloquinoline quinone 3 oxidoreductase (EC 1.1.5.8, 1.1.99.25), encoded by PAg2_S8_assembly.RAST.CDS.3537 or PAg2_S8_assembly.RAST.CDS.3537_mRNA.
- NAD + Pretyrosine → NADH + CO2 + L-Tyrosine in the cytosol. L-arogenate:NAD+ oxidoreductase (EC 1.3.1.43, 1.3.1.79), encoded by PAg2_S8_assembly.RAST.CDS.4298.

Genes: PAg2_S8_assembly.RAST.CDS.993, PAg2_S8_assembly.RAST.CDS.993_mRNA, PAg2_S8_assembly.RAST.CDS.992, PAg2_S8_assembly.RAST.CDS.992_mRNA, PAg2_S8_assembly.RAST.CDS.2743, PAg2_S8_assembly.RAST.CDS.2743_mRNA, PAg2_S8_assembly.RAST.CDS.4313, PAg2_S8_assembly.RAST.CDS.4313_mRNA, PAg2_S8_assembly.RAST.CDS.4298, PAg2_S8_assembly.RAST.CDS.200, PAg2_S8_assembly.RAST.CDS.200_mRNA, PAg2_S8_assembly.RAST.CDS.2744, PAg2_S8_assembly.RAST.CDS.2744_mRNA, PAg2_S8_assembly.RAST.CDS.989, PAg2_S8_assembly.RAST.CDS.988, PAg2_S8_assembly.RAST.CDS.988_mRNA, PAg2_S8_assembly.RAST.CDS.3537, PAg2_S8_assembly.RAST.CDS.3537_mRNA, PAg2_S8_assembly.RAST.CDS.2434, PAg2_S8_assembly.RAST.CDS.4299, PAg2_S8_assembly.RAST.CDS.3705, PAg2_S8_assembly.RAST.CDS.3705_mRNA, PAg2_S8_assembly.RAST.CDS.2830, PAg2_S8_assembly.RAST.CDS.2830_mRNA, PAg2_S8_assembly.RAST.CDS.3154, PAg2_S8_assembly.RAST.CDS.3154_mRNA, PAg2_S8_assembly.RAST.CDS.1969, PAg2_S8_assembly.RAST.CDS.1969_mRNA, PAg2_S8_assembly.RAST.CDS.991, PAg2_S8_assembly.RAST.CDS.3788, PAg2_S8_assembly.RAST.CDS.3788_mRNA, PAg2_S8_assembly.RAST.CDS.990, PAg2_S8_assembly.RAST.CDS.990_mRNA, PAg2_S8_assembly.RAST.CDS.4522, PAg2_S8_assembly.RAST.CDS.4522_mRNA, PAg2_S8_assembly.RAST.CDS.42, PAg2_S8_assembly.RAST.CDS.4297, PAg2_S8_assembly.RAST.CDS.4297_mRNA, PAg2_S8_assembly.RAST.CDS.42_mRNA, PAg2_S8_assembly.RAST.CDS.612, PAg2_S8_assembly.RAST.CDS.612_mRNA